Pathway: Glycerophospholipid metabolism - Mycoplasmopsis californica HAZ160_1
KEGG pathway mcm00564
Organism: Mycoplasmopsis californica HAZ160_1 (Prokaryotes > Bacteria > Mycoplasmatota > Mycoplasmopsis)
Projected from a reference pathway through KEGG orthologs, so not all of it need apply to this organism.
Only part of this genome's gene assignments is listed here.
Class: Metabolism > Lipid metabolism

[Reactions]
Phosphatidate => CDP-diacylglycerol. CTP + Phosphatidate <=> Diphosphate + CDP-diacylglycerol (R01799, EC 2.7.7.41). Catalysed by phosphatidate cytidylyltransferase: cdsA (MCAL160_0936).
sn-Glycerol 3-phosphate <=> Glycerone phosphate. sn-Glycerol 3-phosphate + NAD+ <=> Glycerone phosphate + NADH + H+ (R00842, EC 1.1.1.94). Catalysed by glycerol-3-phosphate dehydrogenase (NAD(P)+): gpsA (MCAL160_0234).
1-Acyl-sn-glycerol 3-phosphate => Phosphatidate. Phosphatidate + CoA <=> 1-Acyl-sn-glycerol 3-phosphate + Acyl-CoA (R02241, EC 2.3.1.51). Catalysed by 1-acyl-sn-glycerol-3-phosphate acyltransferase: plsC (MCAL160_0092).
sn-Glycerol 3-phosphate <=> Glycerone phosphate. sn-Glycerol 3-phosphate + NADP+ <=> Glycerone phosphate + NADPH + H+ (R00844, EC 1.1.1.94). Catalysed by glycerol-3-phosphate dehydrogenase (NAD(P)+): gpsA.
sn-Glycerol 3-phosphate => 1-Acyl-sn-glycerol 3-phosphate. Acyl phosphate + sn-Glycerol 3-phosphate <=> 1-Acyl-sn-glycerol 3-phosphate + Orthophosphate (R12241, EC 2.3.1.275). Catalysed by acyl phosphate:glycerol-3-phosphate acyltransferase: ygiH (MCAL160_0189).
CDP-diacylglycerol => Phosphatidylglycerophosphate. CDP-diacylglycerol + sn-Glycerol 3-phosphate <=> CMP + Phosphatidylglycerophosphate (R01801, EC 2.7.8.5). Catalysed by CDP-diacylglycerol---glycerol-3-phosphate 3-phosphatidyltransferase: pgsA (MCAL160_0369).
